2420313.3 (emmamglass/PATHGENN): Drug metabolism - cytochrome P450
Organism: Enterococcus sp. FDAARGOS_553
4 reactions and 4 genes.
The model file names no subsystems; reactions are grouped by the subsystem or pathway that their identifiers have in BiGG, VMH, KEGG or MetaCyc, so a group may be only a fragment of its pathway.
The model names genes by KEGG entries, such as sas:SAS0873. These are probably homologs, not this organism's own genes.

1. 4-Glutathionyl Cyclophosphamide Hydrolase (rxn11808_c), EC 2.5.1.18
   Aldophosphamide + GSH ⇌ 4-Glutathionyl cyclophosphamide + H2O  (cytosol)
   Genes: sas:SAS0873

2. 2-phenyl-1,3-propanediol monocarbamate:NAD+ oxidoreductase (rxn11834_c), EC 1.1.1.1
   2-Phenyl-1,3-propanediol monocarbamate + NAD ⇌ 3-Carbamoyl-2-phenylpropionaldehyde + NADH + H+  (cytosol)
   Genes: efi:OG1RF_10106 or ecas:ECBG_00351 or reh:H16_B1699

3. 4-hydroxy-5-phenyltetrahydro-1,3-oxazin-2-one:NAD+ oxidoreductase (rxn11838_c), EC 1.1.1.1
   4-Hydroxy-5-phenyltetrahydro-1,3-oxazin-2-one + NAD → 5-Phenyl-1,3-oxazinane-2,4-dione + NADH + H+  (cytosol)
   Genes: efi:OG1RF_10106 or ecas:ECBG_00351 or reh:H16_B1699

4. alcophosphamide:NAD+ oxidoreductase (rxn11809_c), EC 1.1.1.1
   NADH + H+ + Aldophosphamide ⇌ Alcophosphamide + NAD  (cytosol)
   Genes: efi:OG1RF_10106 or ecas:ECBG_00351 or reh:H16_B1699

Genes: sas:SAS0873, efi:OG1RF_10106, ecas:ECBG_00351, reh:H16_B1699